Transport reactions in Homo sapiens (part 1 of 23)
Subsystem of blankName (saracardoso/Metabolic_Models), a genome-scale metabolic model of Homo sapiens. It holds 4034 reactions and 586 genes.

1. MAR07294
   glucosyl-(alpha-D-mannosyl)6-beta-D-mannosyl-diacetylchitobiosyl-L-asparagine (protein) [endoplasmic reticulum] => glucosyl-(alpha-D-mannosyl)6-beta-D-mannosyl-diacetylchitobiosyl-L-asparagine (protein) [Golgi apparatus]
   MetaNetX MNXR99837

2. MAR07295
   (alpha-D-Glucosyl)3-(alpha-D-mannosyl)8-beta-D-mannosyl-diacetylchitobiosyl-L-asparagine (protein) [endoplasmic reticulum] => (alpha-D-Glucosyl)3-(alpha-D-mannosyl)8-beta-D-mannosyl-diacetylchitobiosyl-L-asparagine (protein) [Golgi apparatus]
   MetaNetX MNXR99853 Closed in the default model.

3. MAR07296
   (alpha-D-Glucosyl)2-(alpha-D-mannosyl)8-beta-D-mannosyl-diacetylchitobiosyl-L-asparagine (protein) [endoplasmic reticulum] => (alpha-D-Glucosyl)2-(alpha-D-mannosyl)8-beta-D-mannosyl-diacetylchitobiosyl-L-asparagine (protein) [Golgi apparatus]
   MetaNetX MNXR99851 Closed in the default model.

4. MAR07297
   (alpha-D-Glucosyl)-(alpha-D-mannosyl)8-beta-D-mannosyl-diacetylchitobiosyl-L-asparagine (protein) [endoplasmic reticulum] => (alpha-D-Glucosyl)-(alpha-D-mannosyl)8-beta-D-mannosyl-diacetylchitobiosyl-L-asparagine (protein) [Golgi apparatus]
   MetaNetX MNXR99840 Closed in the default model.

5. MAR07298
   glucosyl-(alpha-D-mannosyl)7-beta-D-mannosyl-diacetylchitobiosyl-L-asparagine, isoform B (protein) [endoplasmic reticulum] => glucosyl-(alpha-D-mannosyl)7-beta-D-mannosyl-diacetylchitobiosyl-L-asparagine, isoform B (protein) [Golgi apparatus]
   MetaNetX MNXR99838 Closed in the default model.

6. MAR07299
   glucosyl-(alpha-D-mannosyl)7-beta-D-mannosyl-diacetylchitobiosyl-L-asparagine, isoform C (protein) [endoplasmic reticulum] => glucosyl-(alpha-D-mannosyl)7-beta-D-mannosyl-diacetylchitobiosyl-L-asparagine, isoform C (protein) [Golgi apparatus]
   MetaNetX MNXR99839 Closed in the default model.

7. MAR07300
   (alpha-D-mannosyl)7-beta-D-mannosyl-diacetylchitobiosyl-L-asparagine, isoform B (protein) [endoplasmic reticulum] => (alpha-D-mannosyl)7-beta-D-mannosyl-diacetylchitobiosyl-L-asparagine, isoform B (protein) [Golgi apparatus]
   MetaNetX MNXR101323 Closed in the default model.

8. MAR02514
   (4Z,7Z,10Z,13Z,16Z,19Z)-docosahexaenoyl-CoA [cytosol] <=> (4Z,7Z,10Z,13Z,16Z,19Z)-docosahexaenoyl-CoA [peroxisome]

9. MAR02412
   (4Z,7Z,10Z,13Z,16Z)-docosapentaenoyl-CoA [cytosol] <=> (4Z,7Z,10Z,13Z,16Z)-docosapentaenoyl-CoA [peroxisome]

10. MAR03106
   acetyl-CoA [cytosol] <=> acetyl-CoA [peroxisome]

11. MAR03481
   phytanoyl-CoA [cytosol] <=> phytanoyl-CoA [peroxisome]
   Genes: SCP2

12. MAR03517
   4(R),8-dimethyl-nonanoyl-CoA [cytosol] <=> 4(R),8-dimethyl-nonanoyl-CoA [peroxisome]

13. MAR01619, EC 6.2.1.7
   3alpha,7alpha,12alpha-trihydroxy-5beta-cholestanate [cytosol] => 3alpha,7alpha,12alpha-trihydroxy-5beta-cholestanate [endoplasmic reticulum]
   Genes: SLC27A5 or SLC27A2
   Evidence: PMID 12543708
   MetaNetX MNXR104803 Closed in the default model.

14. MAR01620, EC 6.2.1.7
   3alpha,7alpha,12alpha-trihydroxy-5beta-cholestanate [cytosol] => 3alpha,7alpha,12alpha-trihydroxy-5beta-cholestanate [mitochondria]
   Genes: SLC27A5 or SLC27A2
   Evidence: PMID 12543708
   KEGG R04507; MetaNetX MNXR105206, MNXR108935 Closed in the default model.

15. Lipid, Flip-Flop Intracellular Transport (MAR01779), EC 2.3.1.21
   3alpha,7alpha,12alpha-trihydroxy-5beta-cholestanate [mitochondria] => 3alpha,7alpha,12alpha-trihydroxy-5beta-cholestanate [peroxisome]
   Evidence: PMID 12840657
   MetaNetX MNXR104803 Closed in the default model.

16. MAR01622
   3alpha,7alpha,12alpha-trihydroxy-5beta-cholestanate [cytosol] + ATP [cytosol] + H2O [cytosol] => 3alpha,7alpha,12alpha-trihydroxy-5beta-cholestanate [peroxisome] + ADP [cytosol] + H+ [cytosol] + Pi [cytosol]
   Genes: ABCD3
   Evidence: PMID 17173541
   MetaNetX MNXR106326 Closed in the default model.

17. MAR01623
   3alpha,7alpha,12alpha-trihydroxy-5beta-cholestanate [cytosol] => 3alpha,7alpha,12alpha-trihydroxy-5beta-cholestanate [peroxisome] Closed in the default model.

18. MAR01629, EC 1.14.13.95
   25(R)THCA-CoA [cytosol] => 25(R)THCA-CoA [peroxisome]
   Genes: CYP8B1
   Evidence: PMID 12543708
   MetaNetX MNXR125295 Closed in the default model.

19. MAR01630, EC 1.14.13.95
   25(R)THCA-CoA [cytosol] <=> 25(R)THCA-CoA [mitochondria]
   Genes: CYP8B1
   Evidence: PMID 12543708
   MetaNetX MNXR125295

20. MAR01631, EC 1.14.13.95
   25(R)THCA-CoA [cytosol] => 25(R)THCA-CoA [endoplasmic reticulum]
   Genes: CYP8B1
   Evidence: PMID 12543708
   MetaNetX MNXR125295 Closed in the default model.

21. Postulated Transport Reaction (MAR02285)
   25(R)THCA-CoA [endoplasmic reticulum] + ATP [endoplasmic reticulum] + H2O [endoplasmic reticulum] => 25(R)THCA-CoA [peroxisome] + ADP [endoplasmic reticulum] + H+ [endoplasmic reticulum] + Pi [endoplasmic reticulum]
   Evidence: PMID 12543708, 17034878
   MetaNetX MNXR105424 Closed in the default model.

22. MAR01665, EC 6.2.1.7
   cholate [peroxisome] => cholate [cytosol]
   Genes: SLC27A5 or SLC27A2
   Evidence: PMID 12543708
   MetaNetX MNXR125298 Closed in the default model.

23. MAR01850
   cholate [cytosol] <=> cholate [endoplasmic reticulum]
   Evidence: PMID 15975683
   MetaNetX MNXR105409

24. MAR08658
   ATP [cytosol] + cholate [cytosol] + H2O [cytosol] => ADP [cytosol] + cholate [extracellular] + H+ [cytosol] + Pi [cytosol]
   Genes: ABCB11 or ABCC3
   Rhea 50049, 50048; MetaNetX MNXR96698 Closed in the default model.

25. MAR08659
   cholate [extracellular] + HCO3- [cytosol] => cholate [cytosol] + HCO3- [extracellular]
   Genes: SLCO1A2 or SLCO1B3 or SLCO1B1
   MetaNetX MNXR96695 Closed in the default model.

26. MAR06060
   GSH [cytosol] + HCO3- [cytosol] + lithocholate [extracellular] <=> GSH [extracellular] + HCO3- [extracellular] + lithocholate [cytosol]
   Genes: SLCO1A2 and SLCO1B3
   Evidence: PMID 11076394, 11076396, 14579113
   MetaNetX MNXR106040

27. MAR06095
   bilirubin [extracellular] + GSH [cytosol] + HCO3- [cytosol] <=> bilirubin [cytosol] + GSH [extracellular] + HCO3- [extracellular]
   Genes: SLCO1A2 and SLCO1B3
   Evidence: PMID 11076394, 11076396, 14579113
   MetaNetX MNXR106090

28. MAR04765
   bilirubin [cytosol] <=> bilirubin [endoplasmic reticulum]
   Evidence: PMID 12883891, 12856180, 11023036, 1554704, 18021224, 4553030, 793184, 8725559, 8781017, 12739169
   MetaNetX MNXR96262

29. MAR05004
   bilirubin [cytosol] + Na+ [cytosol] => bilirubin [endoplasmic reticulum] + Na+ [endoplasmic reticulum]
   Genes: CP
   Evidence: PMID 11023036, 1554704, 18021224, 4553030, 8725559
   MetaNetX MNXR105407 Closed in the default model.

30. MAR06099
   GSH [cytosol] + HCO3- [cytosol] + triiodothyronine [extracellular] <=> GSH [extracellular] + HCO3- [extracellular] + triiodothyronine [cytosol]
   Genes: SLCO1A2 and SLCO1B3
   Evidence: PMID 11076394, 11076396, 14579113
   MetaNetX MNXR106092

31. MAR06105
   GSH [cytosol] + HCO3- [cytosol] + thromboxane B2 [extracellular] <=> GSH [extracellular] + HCO3- [extracellular] + thromboxane B2 [cytosol]
   Genes: SLCO1B1
   Evidence: PMID 11076394, 11076396, 14579113
   MetaNetX MNXR106097

32. MAR06215
   GSH [cytosol] + HCO3- [cytosol] + serotonin [extracellular] <=> GSH [extracellular] + HCO3- [extracellular] + serotonin [cytosol]
   Genes: SLCO1A2 and SLCO1B3
   Evidence: PMID 14579113
   MetaNetX MNXR106207

33. MAR06219
   GSH [cytosol] + HCO3- [cytosol] + LTD4 [extracellular] <=> GSH [extracellular] + HCO3- [extracellular] + LTD4 [cytosol]
   Genes: SLCO2A1
   Evidence: PMID 11076394, 11076396, 14579113
   MetaNetX MNXR106211

34. MAR06220
   20-hydroxy-arachidonate [cytosol] + GSH [extracellular] + HCO3- [extracellular] => 20-hydroxy-arachidonate [extracellular] + GSH [cytosol] + HCO3- [cytosol]
   Genes: SLCO2A1
   Evidence: PMID 11076394, 11076396, 14579113
   MetaNetX MNXR106212 Closed in the default model.

35. MAR08771
   ATP [cytosol] + GSH [cytosol] + H2O [cytosol] => ADP [cytosol] + GSH [mitochondria] + H+ [cytosol] + Pi [cytosol]
   Rhea 29792, 29791; MetaNetX MNXR100447 Closed in the default model.

36. MAR06391
   AKG [cytosol] + GSH [mitochondria] <=> AKG [mitochondria] + GSH [cytosol]
   Genes: SLC25A11
   Evidence: PMID 15845418
   MetaNetX MNXR106328

37. MAR04237
   2-oxoadipate [cytosol] + AKG [mitochondria] <=> 2-oxoadipate [mitochondria] + AKG [cytosol]
   Genes: SLC25A21
   Evidence: PMID 14598172
   MetaNetX MNXR94819

38. MAR06014
   AKG [cytosol] + pyruvate [extracellular] <=> AKG [extracellular] + pyruvate [cytosol]
   Genes: SLC16A8 or SLC16A6 or SLC16A7 or SLC16A3 or SLC16A1 or SLC16A4 or SLC16A5
   Evidence: PMID 12739169
   MetaNetX MNXR105995

39. MAR04933
   AKG [extracellular] + Na+ [extracellular] => AKG [cytosol] + Na+ [cytosol]
   Genes: SLC25A19
   Evidence: PMID 11287335, 11327718
   MetaNetX MNXR95660 Closed in the default model.

40. MAR06022
   acetate [extracellular] + AKG [cytosol] => acetate [cytosol] + AKG [extracellular]
   Genes: SLC16A8 or SLC16A6 or SLC16A7 or SLC16A3 or SLC16A1 or SLC16A4 or SLC16A5
   Evidence: PMID 12739169
   MetaNetX MNXR106003 Closed in the default model.

41. MAR06001
   acetate [cytosol] + acetoacetate [extracellular] => acetate [extracellular] + acetoacetate [cytosol]
   Genes: SLC16A8 or SLC16A6 or SLC16A7 or SLC16A3 or SLC16A1 or SLC16A4 or SLC16A5
   Evidence: PMID 12739169
   MetaNetX MNXR105982 Closed in the default model.

42. MAR04934
   acetate [extracellular] + Na+ [extracellular] => acetate [cytosol] + Na+ [cytosol]
   Evidence: PMID 12107270, 12739169, 12829793, 17245649, 18375207, 8476015, 8557697, 9786900
   MetaNetX MNXR95430 Closed in the default model.

43. MAR06008
   2-hydroxybutyrate [cytosol] + acetate [extracellular] <=> 2-hydroxybutyrate [extracellular] + acetate [cytosol]
   Genes: SLC16A8 or SLC16A6 or SLC16A7 or SLC16A3 or SLC16A1 or SLC16A4 or SLC16A5
   Evidence: PMID 12739169
   MetaNetX MNXR105989

44. MAR06006
   2-hydroxybutyrate [cytosol] + acetoacetate [extracellular] <=> 2-hydroxybutyrate [extracellular] + acetoacetate [cytosol]
   Genes: SLC16A8 or SLC16A6 or SLC16A7 or SLC16A3 or SLC16A1 or SLC16A4 or SLC16A5
   Evidence: PMID 12739169
   MetaNetX MNXR105987

45. MAR06007
   2-hydroxybutyrate [cytosol] + pyruvate [extracellular] <=> 2-hydroxybutyrate [extracellular] + pyruvate [cytosol]
   Genes: SLC16A8 or SLC16A6 or SLC16A7 or SLC16A3 or SLC16A1 or SLC16A4 or SLC16A5
   Evidence: PMID 12739169
   MetaNetX MNXR105988

46. MAR06054
   (R)-3-hydroxybutanoate [cytosol] + 2-hydroxybutyrate [extracellular] => (R)-3-hydroxybutanoate [extracellular] + 2-hydroxybutyrate [cytosol]
   Genes: SLC16A8 or SLC16A6 or SLC16A7 or SLC16A3 or SLC16A1 or SLC16A4 or SLC16A5
   Evidence: PMID 12739169
   MetaNetX MNXR106035 Closed in the default model.

47. MAR05018
   (R)-3-hydroxybutanoate [extracellular] + H+ [extracellular] => (R)-3-hydroxybutanoate [cytosol] + H+ [cytosol]
   Genes: SLC16A8 or SLC16A6 or SLC16A7 or SLC16A3 or SLC16A1 or SLC16A4 or SLC16A5
   Evidence: PMID 12739169, 18305372
   MetaNetX MNXR96249 Closed in the default model.

48. MAR06021
   (R)-3-hydroxybutanoate [cytosol] + pyruvate [extracellular] => (R)-3-hydroxybutanoate [extracellular] + pyruvate [cytosol]
   Genes: SLC16A8 or SLC16A6 or SLC16A7 or SLC16A3 or SLC16A1 or SLC16A4 or SLC16A5
   Evidence: PMID 12739169
   MetaNetX MNXR106002 Closed in the default model.

49. MAR06041
   (R)-3-hydroxybutanoate [cytosol] + formate [extracellular] <=> (R)-3-hydroxybutanoate [extracellular] + formate [cytosol]
   Genes: SLC16A8 or SLC16A6 or SLC16A7 or SLC16A3 or SLC16A1 or SLC16A4 or SLC16A5
   Evidence: PMID 12739169
   MetaNetX MNXR106022

50. MAR06016
   formate [cytosol] + pyruvate [extracellular] => formate [extracellular] + pyruvate [cytosol]
   Genes: SLC16A8 or SLC16A6 or SLC16A7 or SLC16A3 or SLC16A1 or SLC16A4 or SLC16A5
   Evidence: PMID 12739169
   MetaNetX MNXR105997 Closed in the default model.

51. MAR06002
   acetoacetate [cytosol] + formate [extracellular] => acetoacetate [extracellular] + formate [cytosol]
   Genes: SLC16A8 or SLC16A6 or SLC16A7 or SLC16A3 or SLC16A1 or SLC16A4 or SLC16A5
   Evidence: PMID 12739169
   MetaNetX MNXR105983 Closed in the default model.

52. MAR04976
   acetoacetate [extracellular] + H+ [extracellular] => acetoacetate [cytosol] + H+ [cytosol]
   Genes: SLC16A8 or SLC16A6 or SLC16A7 or SLC16A3 or SLC16A1 or SLC16A4 or SLC16A5
   Evidence: PMID 12107270, 12739169, 12829793, 17173541, 17245649, 18305372, 18375207, 8476015, 8557697, 9786900
   MetaNetX MNXR95207 Closed in the default model.

53. MAR06000
   acetoacetate [cytosol] + pyruvate [extracellular] => acetoacetate [extracellular] + pyruvate [cytosol]
   Genes: SLC16A8 or SLC16A6 or SLC16A7 or SLC16A3 or SLC16A1 or SLC16A4 or SLC16A5
   Evidence: PMID 12739169
   MetaNetX MNXR105475 Closed in the default model.

54. MAR06004
   acetoacetate [extracellular] + L-lactate [cytosol] => acetoacetate [cytosol] + L-lactate [extracellular]
   Genes: SLC16A8 or SLC16A6 or SLC16A7 or SLC16A3 or SLC16A1 or SLC16A4 or SLC16A5
   Evidence: PMID 12739169
   MetaNetX MNXR105985 Closed in the default model.

55. MAR06003
   acetoacetate [cytosol] + propanoate [extracellular] => acetoacetate [extracellular] + propanoate [cytosol]
   Genes: SLC16A8 or SLC16A6 or SLC16A7 or SLC16A3 or SLC16A1 or SLC16A4 or SLC16A5
   Evidence: PMID 12739169
   MetaNetX MNXR105984 Closed in the default model.

56. MAR06025
   acetoacetate [extracellular] + AKG [cytosol] => acetoacetate [cytosol] + AKG [extracellular]
   Genes: SLC16A8 or SLC16A6 or SLC16A7 or SLC16A3 or SLC16A1 or SLC16A4 or SLC16A5
   Evidence: PMID 12739169
   MetaNetX MNXR106006 Closed in the default model.

57. MAR06005
   acetoacetate [cytosol] + retinoate [extracellular] => acetoacetate [extracellular] + retinoate [cytosol]
   Genes: SLC16A8 or SLC16A6 or SLC16A7 or SLC16A3 or SLC16A1 or SLC16A4 or SLC16A5
   Evidence: PMID 12739169
   MetaNetX MNXR105986 Closed in the default model.

58. MAR06047
   (R)-3-hydroxybutanoate [cytosol] + acetoacetate [extracellular] => (R)-3-hydroxybutanoate [extracellular] + acetoacetate [cytosol]
   Genes: SLC16A8 or SLC16A6 or SLC16A7 or SLC16A3 or SLC16A1 or SLC16A4 or SLC16A5
   Evidence: PMID 12739169
   MetaNetX MNXR106028 Closed in the default model.

59. MAR06046
   acetoacetate [cytosol] + butyrate [extracellular] => acetoacetate [extracellular] + butyrate [cytosol]
   Genes: SLC16A8 or SLC16A6 or SLC16A7 or SLC16A3 or SLC16A1 or SLC16A4 or SLC16A5
   Evidence: PMID 12739169
   MetaNetX MNXR106027 Closed in the default model.

60. MAR06019
   butyrate [cytosol] + pyruvate [extracellular] => butyrate [extracellular] + pyruvate [cytosol]
   Genes: SLC16A8 or SLC16A6 or SLC16A7 or SLC16A3 or SLC16A1 or SLC16A4 or SLC16A5
   Evidence: PMID 12739169
   MetaNetX MNXR106000 Closed in the default model.

61. MAR00155
   butyrate [extracellular] => butyrate [cytosol]
   Genes: SLC27A6 or FABP3 or SLC27A1 or CD36 or SLC27A3 or FABP2 or FABP1 or FABP7 or FABP5 or SLC27A4 or FABP6 or FABP4 or FABP12 or FABP9 Closed in the default model.

62. MAR06039
   butyrate [cytosol] + formate [extracellular] => butyrate [extracellular] + formate [cytosol]
   Genes: SLC16A8 or SLC16A6 or SLC16A7 or SLC16A3 or SLC16A1 or SLC16A4 or SLC16A5
   Evidence: PMID 12739169
   MetaNetX MNXR106020 Closed in the default model.

63. MAR06012
   2-hydroxybutyrate [cytosol] + butyrate [extracellular] => 2-hydroxybutyrate [extracellular] + butyrate [cytosol]
   Genes: SLC16A8 or SLC16A6 or SLC16A7 or SLC16A3 or SLC16A1 or SLC16A4 or SLC16A5
   Evidence: PMID 12739169
   MetaNetX MNXR105993 Closed in the default model.

64. MAR08075
   2-hydroxybutyrate [extracellular] + H+ [extracellular] => 2-hydroxybutyrate [cytosol] + H+ [cytosol]
   Genes: SLC16A7 or SLC16A3 or SLC16A1
   MetaNetX MNXR94797

65. MAR06009
   2-hydroxybutyrate [cytosol] + formate [extracellular] => 2-hydroxybutyrate [extracellular] + formate [cytosol]
   Genes: SLC16A8 or SLC16A6 or SLC16A7 or SLC16A3 or SLC16A1 or SLC16A4 or SLC16A5
   Evidence: PMID 12739169
   MetaNetX MNXR105990 Closed in the default model.

66. MAR06037
   formate [cytosol] + propanoate [extracellular] => formate [extracellular] + propanoate [cytosol]
   Genes: SLC16A8 or SLC16A6 or SLC16A7 or SLC16A3 or SLC16A1 or SLC16A4 or SLC16A5
   Evidence: PMID 12739169
   MetaNetX MNXR106018 Closed in the default model.

67. MAR06023
   AKG [cytosol] + formate [extracellular] => AKG [extracellular] + formate [cytosol]
   Genes: SLC16A8 or SLC16A6 or SLC16A7 or SLC16A3 or SLC16A1 or SLC16A4 or SLC16A5
   Evidence: PMID 12739169
   MetaNetX MNXR106004 Closed in the default model.

68. MAR05992
   AKG [extracellular] + 3 Na+ [extracellular] => AKG [cytosol] + 3 Na+ [cytosol]
   Genes: SLC13A3
   Evidence: PMID 12739168, 12915942
   MetaNetX MNXR95662 Closed in the default model.

69. MAR06024
   AKG [cytosol] + propanoate [extracellular] => AKG [extracellular] + propanoate [cytosol]
   Genes: SLC16A8 or SLC16A6 or SLC16A7 or SLC16A3 or SLC16A1 or SLC16A4 or SLC16A5
   Evidence: PMID 12739169
   MetaNetX MNXR106005 Closed in the default model.

70. MAR06029
   (R)-3-hydroxybutanoate [cytosol] + AKG [extracellular] => (R)-3-hydroxybutanoate [extracellular] + AKG [cytosol]
   Genes: SLC16A8 or SLC16A6 or SLC16A7 or SLC16A3 or SLC16A1 or SLC16A4 or SLC16A5
   Evidence: PMID 12739169
   MetaNetX MNXR106010 Closed in the default model.

71. MAR06026
   AKG [cytosol] + L-lactate [extracellular] => AKG [extracellular] + L-lactate [cytosol]
   Genes: SLC16A8 or SLC16A6 or SLC16A7 or SLC16A3 or SLC16A1 or SLC16A4 or SLC16A5
   Evidence: PMID 12739169
   MetaNetX MNXR106007 Closed in the default model.

72. MAR06030
   2-hydroxybutyrate [cytosol] + AKG [extracellular] => 2-hydroxybutyrate [extracellular] + AKG [cytosol]
   Genes: SLC16A8 or SLC16A6 or SLC16A7 or SLC16A3 or SLC16A1 or SLC16A4 or SLC16A5
   Evidence: PMID 12739169
   MetaNetX MNXR106011 Closed in the default model.

73. MAR06027
   AKG [cytosol] + butyrate [extracellular] => AKG [extracellular] + butyrate [cytosol]
   Genes: SLC16A8 or SLC16A6 or SLC16A7 or SLC16A3 or SLC16A1 or SLC16A4 or SLC16A5
   Evidence: PMID 12739169
   MetaNetX MNXR106008 Closed in the default model.

74. Transport of Kynurenic Acid (MAR09576)
   AKG [cytosol] + 4-hydroxy-2-quinolinecarboxylic acid [extracellular] <=> 4-hydroxy-2-quinolinecarboxylic acid [cytosol] + AKG [extracellular]
   Genes: SLC22A8 or SLC22A6

75. Transport of 2-Oxoadipate by Alpha-Ketoglutarate Antiport (MAR09967), EC 3.1.1.4
   2-oxoadipate [cytosol] + AKG [extracellular] => AKG [cytosol] + 2-oxoadipate [extracellular] Closed in the default model.

76. MAR06028
   AKG [cytosol] + retinoate [extracellular] => AKG [extracellular] + retinoate [cytosol]
   Genes: SLC16A8 or SLC16A6 or SLC16A7 or SLC16A3 or SLC16A1 or SLC16A4 or SLC16A5
   Evidence: PMID 12739169
   MetaNetX MNXR106009 Closed in the default model.

77. Transport of Homovanillate by Oat3 (MAR11223)
   AKG [extracellular] + homovanillate [cytosol] <=> AKG [cytosol] + homovanillate [extracellular]
   Genes: SLC22A8
   Evidence: PMID 11967025, 12679720, 21865262

78. MAR09623
   AKG [cytosol] + dehydroepiandrosterone sulfate [extracellular] => AKG [extracellular] + dehydroepiandrosterone sulfate [cytosol]
   Genes: SLC22A7 or SLC22A11 Closed in the default model.

79. Transport of 3-Hydroxy-Glutarate, Extracellular, Antiport (MAR11518)
   AKG [extracellular] + 3-Hydroxy-Glutarate [cytosol] <=> AKG [cytosol] + 3-Hydroxy-Glutarate [extracellular]
   Genes: SLC22A8

80. MAR09624
   AKG [cytosol] + estrone 3-sulfate [extracellular] => AKG [extracellular] + estrone 3-sulfate [cytosol]
   Genes: SLC22A7 or SLC22A11 Closed in the default model.

81. Transport of 2-Hydroxy-Glutarate, Extracellular, Antiport (MAR11731)
   AKG [extracellular] + 2-Hydroxy-Glutarate [cytosol] => AKG [cytosol] + 2-Hydroxy-Glutarate [extracellular]
   Genes: SLC22A8 Closed in the default model.

82. MAR08022
   AKG [cytosol] + L-2-aminoadipate [mitochondria] => AKG [mitochondria] + L-2-aminoadipate [cytosol]
   Genes: SLC25A21
   MetaNetX MNXR94780 Closed in the default model.

83. MAR04852
   AKG [cytosol] + malate [mitochondria] <=> AKG [mitochondria] + malate [cytosol]
   Genes: SLC25A11
   Evidence: PMID 14598172, 17173541, 18406340, 10585886, 4424886, 4441366, 5099217, 8329439
   MetaNetX MNXR95659

84. MAR06286
   AKG [mitochondria] + citrate [cytosol] + H+ [cytosol] => AKG [cytosol] + citrate [mitochondria] + H+ [mitochondria]
   Genes: SLC25A1
   Evidence: PMID 14598172
   MetaNetX MNXR106262

85. MAR04851
   AKG [cytosol] + succinate [mitochondria] => AKG [mitochondria] + succinate [cytosol]
   Genes: SLC25A10
   Evidence: PMID 14598172, 17173541, 18406340, 10585886, 4424886, 4441366, 5099217, 8329439
   MetaNetX MNXR105393 Closed in the default model.

86. MAR06289
   AKG [mitochondria] + H+ [cytosol] + isocitrate [cytosol] => AKG [cytosol] + H+ [mitochondria] + isocitrate [mitochondria]
   Genes: SLC25A1
   Evidence: PMID 14598172
   MetaNetX MNXR106265

87. MAR06330
   AKG [cytosol] + Pi [mitochondria] => AKG [mitochondria] + Pi [cytosol]
   Genes: SLC25A10
   Evidence: PMID 14598172, 10585886, 4424886, 4441366, 5099217, 8329439
   MetaNetX MNXR106292 Closed in the default model.

88. MAR06293
   AKG [mitochondria] + cis-aconitate [cytosol] + H+ [cytosol] => AKG [cytosol] + cis-aconitate [mitochondria] + H+ [mitochondria]
   Genes: SLC25A1
   Evidence: PMID 14598172
   MetaNetX MNXR106269

89. MAR00713
   AKG [cytosol] + isocitrate [peroxisome] => AKG [peroxisome] + isocitrate [cytosol]
   Genes: HIF1A
   Evidence: PMID 16919238, 14598172, 18406340, 8132483, 16919238, 17173541
   MetaNetX MNXR95658

90. MAR04972
   citrate [cytosol] + isocitrate [mitochondria] <=> citrate [mitochondria] + isocitrate [cytosol]
   Genes: SLC25A1
   Evidence: PMID 14598172
   MetaNetX MNXR96755

91. MAR04964
   citrate [mitochondria] + H+ [mitochondria] + malate [cytosol] => citrate [cytosol] + H+ [cytosol] + malate [mitochondria]
   Genes: SLC25A1
   Evidence: PMID 14598172, 18406340, 8132483, 16919238, 17173541
   MetaNetX MNXR96753

92. MAR04971
   citrate [mitochondria] + PEP [cytosol] <=> citrate [cytosol] + PEP [mitochondria]
   Genes: SLC25A1
   Evidence: PMID 14598172
   MetaNetX MNXR96754

93. MAR06276
   cis-aconitate [cytosol] + citrate [mitochondria] <=> cis-aconitate [mitochondria] + citrate [cytosol]
   Genes: SLC25A1
   Evidence: PMID 14598172
   MetaNetX MNXR106253

94. MAR06277
   cis-aconitate [cytosol] + isocitrate [mitochondria] <=> cis-aconitate [mitochondria] + isocitrate [cytosol]
   Genes: SLC25A1
   Evidence: PMID 14598172
   MetaNetX MNXR106254

95. MAR06298
   cis-aconitate [mitochondria] + PEP [cytosol] <=> cis-aconitate [cytosol] + PEP [mitochondria]
   Genes: SLC25A1
   Evidence: PMID 14598172
   MetaNetX MNXR106274

96. MAR06294
   cis-aconitate [cytosol] + H+ [cytosol] + succinate [mitochondria] => cis-aconitate [mitochondria] + H+ [mitochondria] + succinate [cytosol]
   Genes: SLC25A1
   Evidence: PMID 14598172
   MetaNetX MNXR106270

97. Mitochondrial Carrier (Mc) Tcdb:2.A.29.7.2 (MAR02416)
   AKG [cytosol] + cis-aconitate [mitochondria] <=> AKG [mitochondria] + cis-aconitate [cytosol]
   Genes: SLC25A1
   Evidence: PMID 14598172, 16919238, 17173541, 18406340, 8132483
   MetaNetX MNXR106258

98. Mitochondrial Carrier (Mc) Tcdb:2.A.29.7.2 (MAR02303)
   AKG [cytosol] + isocitrate [mitochondria] <=> AKG [mitochondria] + isocitrate [cytosol]
   Genes: SLC25A1
   Evidence: PMID 14598172, 16919238, 17173541, 18406340, 8132483
   MetaNetX MNXR95658

99. Mitochondrial Carrier (Mc) Tcdb:2.A.29.7.2 (MAR02405)
   AKG [cytosol] + citrate [mitochondria] <=> AKG [mitochondria] + citrate [cytosol]
   Genes: SLC25A1
   Evidence: PMID 14598172, 16919238, 17173541, 18406340, 8132483
   MetaNetX MNXR95654

100. MAR06287
   citrate [cytosol] + H+ [cytosol] + succinate [mitochondria] => citrate [mitochondria] + H+ [mitochondria] + succinate [cytosol]
   Genes: SLC25A1
   Evidence: PMID 14598172
   MetaNetX MNXR106263

101. MAR04957
   citrate [mitochondria] => citrate [cytosol] Closed in the default model.

102. MAR06288
   citrate [cytosol] + H+ [cytosol] + oxalate [mitochondria] => citrate [mitochondria] + H+ [mitochondria] + oxalate [cytosol]
   Genes: SLC25A1
   Evidence: PMID 14598172
   MetaNetX MNXR106264

103. Citrate Transport, Mitochondrial (MAR00125), EC 4.2.1.56
   citrate [cytosol] + malate [mitochondria] <=> citrate [mitochondria] + malate [cytosol]
   Genes: SLC25A1
   Evidence: PMID 14598172
   MetaNetX MNXR96753

104. Mitochondrial Carrier (Mc) Tcdb:2.A.29.7.2 (MAR02220)
   citrate [cytosol] + succinate [mitochondria] <=> citrate [mitochondria] + succinate [cytosol]
   Genes: SLC25A1
   Evidence: PMID 14598172, 16919238, 17173541, 18406340, 8132483
   Rhea 28838, 28835; MetaNetX MNXR96752

105. Mitochondrial Carrier (Mc) Tcdb:2.A.29.7.2 (MAR02406)
   citrate [mitochondria] + oxalate [cytosol] <=> citrate [cytosol] + oxalate [mitochondria]
   Genes: SLC25A1
   Evidence: PMID 14598172, 16919238, 17173541, 18406340, 8132483
   MetaNetX MNXR106255

106. MAR06292
   H+ [cytosol] + isocitrate [cytosol] + oxalate [mitochondria] => H+ [mitochondria] + isocitrate [mitochondria] + oxalate [cytosol]
   Genes: SLC25A1
   Evidence: PMID 14598172
   MetaNetX MNXR106268

107. MAR06297
   isocitrate [mitochondria] + PEP [cytosol] <=> isocitrate [cytosol] + PEP [mitochondria]
   Genes: SLC25A1
   Evidence: PMID 14598172
   MetaNetX MNXR106273

108. MAR06290
   H+ [cytosol] + isocitrate [cytosol] + succinate [mitochondria] => H+ [mitochondria] + isocitrate [mitochondria] + succinate [cytosol]
   Genes: SLC25A1
   Evidence: PMID 14598172
   MetaNetX MNXR106266

109. Mitochondrial Carrier (Mc) Tcdb:2.A.29.7.2 (MAR02216)
   isocitrate [mitochondria] + malate [cytosol] <=> isocitrate [cytosol] + malate [mitochondria]
   Genes: SLC25A1
   Evidence: PMID 14598172, 16919238, 17173541, 18406340, 8132483
   MetaNetX MNXR101344

110. MAR06291
   H+ [cytosol] + isocitrate [cytosol] + malate [mitochondria] => H+ [mitochondria] + isocitrate [mitochondria] + malate [cytosol]
   Genes: SLC25A1
   Evidence: PMID 14598172
   MetaNetX MNXR106267

111. Mitochondrial Carrier (Mc) Tcdb:2.A.29.7.2 (MAR02413)
   isocitrate [mitochondria] + succinate [cytosol] <=> isocitrate [cytosol] + succinate [mitochondria]
   Genes: SLC25A1
   Evidence: PMID 14598172, 16919238, 17173541, 18406340, 8132483
   MetaNetX MNXR106256

112. MAR06986
   isocitrate [cytosol] <=> isocitrate [peroxisome]

113. Mitochondrial Carrier (Mc) Tcdb:2.A.29.7.2 (MAR02414)
   isocitrate [mitochondria] + oxalate [cytosol] <=> isocitrate [cytosol] + oxalate [mitochondria]
   Genes: SLC25A1
   Evidence: PMID 14598172, 16919238, 17173541, 18406340, 8132483
   MetaNetX MNXR106257

114. Transport of Isocitrate (MAR09831)
   isocitrate [extracellular] <=> isocitrate [cytosol]

115. MAR06296
   cis-aconitate [cytosol] + H+ [cytosol] + oxalate [mitochondria] => cis-aconitate [mitochondria] + H+ [mitochondria] + oxalate [cytosol]
   Genes: SLC25A1
   Evidence: PMID 14598172
   MetaNetX MNXR106272

116. Mitochondrial Carrier (Mc) Tcdb:2.A.29.7.2 (MAR02418)
   cis-aconitate [mitochondria] + succinate [cytosol] <=> cis-aconitate [cytosol] + succinate [mitochondria]
   Genes: SLC25A1
   Evidence: PMID 14598172, 16919238, 17173541, 18406340, 8132483
   MetaNetX MNXR106259

117. MAR06295
   cis-aconitate [cytosol] + H+ [cytosol] + malate [mitochondria] => cis-aconitate [mitochondria] + H+ [mitochondria] + malate [cytosol]
   Genes: SLC25A1
   Evidence: PMID 14598172
   MetaNetX MNXR106271

118. Mitochondrial Carrier (Mc) Tcdb:2.A.29.7.2 (MAR02420)
   cis-aconitate [mitochondria] + malate [cytosol] <=> cis-aconitate [cytosol] + malate [mitochondria]
   Genes: SLC25A1
   Evidence: PMID 14598172, 16919238, 17173541, 18406340, 8132483
   MetaNetX MNXR106260

119. Mitochondrial Carrier (Mc) Tcdb:2.A.29.7.2 (MAR02422)
   cis-aconitate [mitochondria] + oxalate [cytosol] <=> cis-aconitate [cytosol] + oxalate [mitochondria]
   Genes: SLC25A1
   Evidence: PMID 14598172, 16919238, 17173541, 18406340, 8132483
   MetaNetX MNXR106261

120. Transport of Cis-Aconitate, Extracellular (MAR09928)
   cis-aconitate [cytosol] + 3 Na+ [cytosol] => 3 Na+ [extracellular] + cis-aconitate [extracellular] Closed in the default model.

121. MAR03949
   malate [mitochondria] + OAA [cytosol] => malate [cytosol] + OAA [mitochondria]
   MetaNetX MNXR101346 Closed in the default model.

122. MAR04855
   fumarate [cytosol] + malate [mitochondria] <=> fumarate [mitochondria] + malate [cytosol]
   Genes: SLC25A11
   Evidence: PMID 14598172, 17173541, 18406340, 10585886, 4424886, 4441366, 5099217, 8329439
   MetaNetX MNXR105394

123. MAR04865
   malate [cytosol] + Pi [mitochondria] => malate [mitochondria] + Pi [cytosol]
   Genes: SLC25A10
   Evidence: PMID 14598172, 10585886, 4424886, 4441366, 5099217, 8329439
   MetaNetX MNXR101374 Closed in the default model.

124. MAR04867
   malate [cytosol] + sulfate [mitochondria] => malate [mitochondria] + sulfate [cytosol]
   Genes: SLC25A10
   Evidence: PMID 14598172, 10585886, 4424886, 4441366, 5099217, 8329439
   MetaNetX MNXR101349 Closed in the default model.

125. MAR01913
   2 ATP [cytosol] + 2 H2O [cytosol] + sulfate [cytosol] => 2 ADP [cytosol] + 2 H+ [cytosol] + 2 Pi [cytosol] + sulfate [extracellular]
   Evidence: PMID 15297262
   MetaNetX MNXR105437 Closed in the default model.

126. MAR01914
   HCO3- [cytosol] + sulfate [extracellular] => HCO3- [extracellular] + sulfate [cytosol]
   Genes: SLC26A3 or SLC26A8 or SLC26A1 or SLC26A7 or SLC26A2 or SLC26A9 or SLC26A11
   Evidence: PMID 12759755 Closed in the default model.

127. MAR06068
   glutathionyl-leukotriene C4 [cytosol] + HCO3- [cytosol] + lithocholate [extracellular] <=> glutathionyl-leukotriene C4 [extracellular] + HCO3- [extracellular] + lithocholate [cytosol]
   Genes: SLCO1A2 and SLCO1B3
   Evidence: PMID 11076394, 11076396, 14579113
   MetaNetX MNXR106063

128. MAR06074
   glutathionyl-leukotriene C4 [cytosol] + glycolithocholate [extracellular] + HCO3- [cytosol] <=> glutathionyl-leukotriene C4 [extracellular] + glycolithocholate [cytosol] + HCO3- [extracellular]
   Genes: SLCO1A2 and SLCO1B3
   Evidence: PMID 11076394, 11076396, 14579113
   MetaNetX MNXR106069

129. MAR06142
   20-hydroxy-arachidonate [cytosol] + glutathionyl-leukotriene C4 [extracellular] + HCO3- [extracellular] => 20-hydroxy-arachidonate [extracellular] + glutathionyl-leukotriene C4 [cytosol] + HCO3- [cytosol]
   Genes: SLCO1B1
   Evidence: PMID 14579113, 11076396
   MetaNetX MNXR106133 Closed in the default model.

130. MAR01898
   glutathionyl-leukotriene C4 [cytosol] + HCO3- [cytosol] + noradrenaline [extracellular] => glutathionyl-leukotriene C4 [extracellular] + HCO3- [extracellular] + noradrenaline [cytosol]
   Genes: SLC7A9 or SLCO1A2 or SLCO1B3
   Evidence: PMID 14579113
   MetaNetX MNXR106300 Closed in the default model.

131. MAR06069
   HCO3- [cytosol] + lithocholate [extracellular] + S-glutathionyl-2-4-dinitrobenzene [cytosol] <=> HCO3- [extracellular] + lithocholate [cytosol] + S-glutathionyl-2-4-dinitrobenzene [extracellular]
   Genes: SLCO1A2 and SLCO1B3
   Evidence: PMID 11076394, 11076396, 14579113
   MetaNetX MNXR106064

132. MAR06070
   HCO3- [cytosol] + lithocholate [extracellular] + S-glutathionyl-ethacrynic acid [cytosol] <=> HCO3- [extracellular] + lithocholate [cytosol] + S-glutathionyl-ethacrynic acid [extracellular]
   Genes: SLCO1A2 and SLCO1B3
   Evidence: PMID 11076394, 11076396, 14579113
   MetaNetX MNXR106065

133. MAR06072
   HCO3- [cytosol] + S-glutathionyl-2-4-dinitrobenzene [cytosol] + taurolithocholate [extracellular] <=> HCO3- [extracellular] + S-glutathionyl-2-4-dinitrobenzene [extracellular] + taurolithocholate [cytosol]
   Genes: SLCO1A2 and SLCO1B3
   Evidence: PMID 11076394, 11076396, 14579113
   MetaNetX MNXR106067

134. MAR06081
   HCO3- [cytosol] + S-glutathionyl-2-4-dinitrobenzene [cytosol] + tauroursodeoxycholate [extracellular] <=> HCO3- [extracellular] + S-glutathionyl-2-4-dinitrobenzene [extracellular] + tauroursodeoxycholate [cytosol]
   Genes: SLCO1A2 and SLCO1B3
   Evidence: PMID 11076394, 11076396, 14579113
   MetaNetX MNXR106076

135. MAR06084
   glycoursodeoxycholate [extracellular] + HCO3- [cytosol] + S-glutathionyl-2-4-dinitrobenzene [cytosol] <=> glycoursodeoxycholate [cytosol] + HCO3- [extracellular] + S-glutathionyl-2-4-dinitrobenzene [extracellular]
   Genes: SLCO1A2 and SLCO1B3
   Evidence: PMID 11076394, 11076396, 14579113
   MetaNetX MNXR106079

136. MAR06087
   HCO3- [cytosol] + S-glutathionyl-2-4-dinitrobenzene [cytosol] + sulfoglycolithocholate [extracellular] <=> HCO3- [extracellular] + S-glutathionyl-2-4-dinitrobenzene [extracellular] + sulfoglycolithocholate [cytosol]
   Genes: SLCO1A2 and SLCO1B3
   Evidence: PMID 11076394, 11076396, 14579113
   MetaNetX MNXR106082

137. MAR06090
   HCO3- [cytosol] + S-glutathionyl-2-4-dinitrobenzene [cytosol] + sulfotaurolithocholate [extracellular] <=> HCO3- [extracellular] + S-glutathionyl-2-4-dinitrobenzene [extracellular] + sulfotaurolithocholate [cytosol]
   Genes: SLCO1A2 and SLCO1B3
   Evidence: PMID 11076394, 11076396, 14579113
   MetaNetX MNXR106085

138. MAR06112
   HCO3- [cytosol] + S-glutathionyl-2-4-dinitrobenzene [cytosol] + thyroxine [extracellular] <=> HCO3- [extracellular] + S-glutathionyl-2-4-dinitrobenzene [extracellular] + thyroxine [cytosol]
   Genes: SLCO1A2 and SLCO1B3
   Evidence: PMID 14579113, 11076396
   MetaNetX MNXR106104

139. MAR06127
   HCO3- [cytosol] + leukotriene C4 [extracellular] + S-glutathionyl-2-4-dinitrobenzene [cytosol] <=> HCO3- [extracellular] + leukotriene C4 [cytosol] + S-glutathionyl-2-4-dinitrobenzene [extracellular]
   Genes: SLCO1B1
   Evidence: PMID 14579113, 11076396
   MetaNetX MNXR106119

140. MAR06134
   dehydroepiandrosterone sulfate [extracellular] + HCO3- [cytosol] + S-glutathionyl-2-4-dinitrobenzene [cytosol] <=> dehydroepiandrosterone sulfate [cytosol] + HCO3- [extracellular] + S-glutathionyl-2-4-dinitrobenzene [extracellular]
   Genes: SLCO1B1
   Evidence: PMID 14579113, 11076396
   MetaNetX MNXR106125

141. MAR07951
   dehydroepiandrosterone sulfate [cytosol] => dehydroepiandrosterone sulfate [endoplasmic reticulum]
   MetaNetX MNXR97401 Closed in the default model.

142. Dhea Transport by ABCa11 (MAR09877)
   ATP [cytosol] + dehydroepiandrosterone sulfate [cytosol] + H2O [cytosol] => ADP [cytosol] + dehydroepiandrosterone sulfate [extracellular] + H+ [cytosol] + Pi [cytosol]
   Genes: ABCC11 Closed in the default model.

143. MAR06133
   dehydroepiandrosterone sulfate [extracellular] + glutathionyl-leukotriene C4 [cytosol] + HCO3- [cytosol] => dehydroepiandrosterone sulfate [cytosol] + glutathionyl-leukotriene C4 [extracellular] + HCO3- [extracellular]
   Genes: SLCO1B1
   Evidence: PMID 14579113, 11076396
   MetaNetX MNXR106124 Closed in the default model.

144. MAR06143
   20-hydroxy-arachidonate [cytosol] + HCO3- [extracellular] + S-glutathionyl-2-4-dinitrobenzene [extracellular] => 20-hydroxy-arachidonate [extracellular] + HCO3- [cytosol] + S-glutathionyl-2-4-dinitrobenzene [cytosol]
   Genes: SLCO1B1
   Evidence: PMID 14579113, 11076396
   MetaNetX MNXR106134 Closed in the default model.

145. MAR01878
   HCO3- [cytosol] + taurocholate [extracellular] => HCO3- [extracellular] + taurocholate [cytosol]
   Genes: SLCO1A2 or SLCO4A1 or SLCO1B3 or SLCO1B1
   MetaNetX MNXR104742 Closed in the default model.

146. MAR06144
   20-hydroxy-arachidonate [cytosol] + HCO3- [extracellular] + S-glutathionyl-ethacrynic acid [extracellular] => 20-hydroxy-arachidonate [extracellular] + HCO3- [cytosol] + S-glutathionyl-ethacrynic acid [cytosol]
   Genes: SLCO1B1
   Evidence: PMID 14579113, 11076396
   MetaNetX MNXR106135 Closed in the default model.

147. MAR01899
   HCO3- [cytosol] + noradrenaline [extracellular] + S-glutathionyl-2-4-dinitrobenzene [cytosol] => HCO3- [extracellular] + noradrenaline [cytosol] + S-glutathionyl-2-4-dinitrobenzene [extracellular]
   Genes: SLC7A9 or SLCO1A2 or SLCO1B3
   Evidence: PMID 14579113
   MetaNetX MNXR106301 Closed in the default model.

148. MAR06173
   HCO3- [cytosol] + prostaglandin B2 [extracellular] + S-glutathionyl-2-4-dinitrobenzene [cytosol] <=> HCO3- [extracellular] + prostaglandin B2 [cytosol] + S-glutathionyl-2-4-dinitrobenzene [extracellular]
   Genes: SLCO1B1
   Evidence: PMID 14579113, 11076396
   MetaNetX MNXR106164

149. MAR06223
   GSH [cytosol] + HCO3- [cytosol] + leukotriene F4 [extracellular] <=> GSH [extracellular] + HCO3- [extracellular] + leukotriene F4 [cytosol]
   Genes: SLCO2A1
   Evidence: PMID 11076394, 11076396, 14579113
   MetaNetX MNXR106215

150. MAR06235
   GSH [cytosol] + HCO3- [cytosol] + prostaglandin F1alpha [extracellular] <=> GSH [extracellular] + HCO3- [extracellular] + prostaglandin F1alpha [cytosol]
   Genes: SLCO2A1
   Evidence: PMID 11076394, 11076396, 14579113
   MetaNetX MNXR106227

151. Bicarbonate Transport (HCl/ (Hcl/NaHCO3 Exchange) (MAR01525)
   chloride [cytosol] + H+ [cytosol] + HCO3- [extracellular] + Na+ [extracellular] <=> chloride [extracellular] + H+ [extracellular] + HCO3- [cytosol] + Na+ [cytosol]
   Genes: SLC4A8 or SLC4A10
   Evidence: PMID 14722772
   MetaNetX MNXR101904